One subsystem of Model Exported from COBRA Toolbox (emilpaulitz/PCM), a genome-scale metabolic model of an organism or community that the file does not name: 8 reactions and 4 genes.

1. beta-carotene 9-cis-all-trans isomerase, EC 5.2.1.14
   beta-Carotene <-> 9-cis-beta-Carotene  (chloroplast)
   Genes: At1g03055

2. 9-cis-beta-carotene:O2 oxidoreductase (9',10'-cleaving), EC 1.13.11.68
   O2, oxygen + 9-cis-beta-Carotene <-> 9-cis-10'-Apo-beta-carotenal + beta-Ionone  (chloroplast)
   Genes: At2g44990

3. 9-cis-10'-apo-beta-carotenal:O2 oxidoreductase (14,15-cleaving, carlactone-forming), EC 1.13.11.69
   2 O2, oxygen + 9-cis-10'-Apo-beta-carotenal <-> Carlactone + (2E,4E,6E)-7-Hydroxy-4-methylhepta-2,4,6-trienal  (chloroplast)
   Genes: At4g32810

4. R13560, EC 1.14.-.-
   3 O2, oxygen + 2 Carlactone <-> 2 H2O, water + 2 (11R)-Carlactonoic acid  (chloroplast)
   Genes: At2g26170
   Note: Modified to account for stoichiometry; Mechanism unknown

5. R13563, EC 5.2.1.14
   O2, oxygen + 2 (11R)-Carlactonoic acid <-> 2 H2O, water + 2 5-Deoxystrigol  (chloroplast)
   Genes: At1g03055
   Note: Modified to account for stoichiometry; Mechanism unknown

6. R08990, EC 1.14.13.-
   O2, oxygen + 2 5-Deoxystrigol <-> 2 Strigol  (chloroplast)
   Genes: At1g03055
   Note: Modified to account for stoichiometry; Mechanism unknown

7. Strigol transporter
   Strigol [chloroplast] -> Strigol [cytosol]

Boundary reactions, chloroplast, leaves the system: (2E,4E,6E)-7-Hydroxy-4-methylhepta-2,4,6-trienal.

Genes: At1g03055, At2g44990, At4g32810, At2g26170

Subsystem: Strigol biosynthesis